One subsystem of Selaginella_moellendorffii_SEED_model (dengxiao01/model_contorl), a genome-scale metabolic model of Selaginella moellendorffii: 25 reactions and 31 genes.
The model file names no subsystems; reactions are grouped by the subsystem or pathway that their identifiers have in BiGG, VMH, KEGG or MetaCyc, so a group may be only a fragment of its pathway.

- H2O + ATP + L-Methionine -> Phosphate + PPi + S-Adenosyl-L-methionine + H+ in the nucleus_0. ATP L methionine S adenosyltransferase n0 (EC 2.5.1.6), encoded by 139062 or 155092 or 168213 or 164791.
- Acetyl-CoA + L-Serine -> CoA + O-Acetyl-L-serine in the cytosol_0. acetyl CoA L serine O acetyltransferase (EC 2.3.1.30), encoded by 80047 or 97222 or 101485.
- H2S + O-Acetyl-L-serine <-> Acetate + L-Cysteine in the cytosol_0. O3 acetyl L serine hydrogen sulfide 2 amino 2 carboxyethyltransferase (EC 2.5.1.47, 2.5.1.65), encoded by 233668 or 167719 or 112135 or 232271.
- L-Cysteine + O-Acetyl-L-homoserine <-> Acetate + H+ + Cystathionine in the cytosol_0. O-Acetyl-L-homoserine succinate-lyase (adding cysteine) (EC 2.5.1.48), encoded by unknown gene.
- Acetyl-CoA + L-Serine -> CoA + O-Acetyl-L-serine in the stroma_0. acetyl CoA L serine O acetyltransferase d0 (EC 2.3.1.30), encoded by 80047 or 97222 or 101485.
- H2S + O-Acetyl-L-serine <-> Acetate + L-Cysteine in the stroma_0. O3 acetyl L serine hydrogen sulfide 2 amino 2 carboxyethyltransferase d0 (EC 2.5.1.47, 2.5.1.65), encoded by 233668 or 167719 or 112135 or 232271.
- Acetyl-CoA + L-Serine -> CoA + O-Acetyl-L-serine in the mitochondria_0. acetyl CoA L serine O acetyltransferase m0 (EC 2.3.1.30), encoded by 80047 or 97222 or 101485.
- H2S + O-Acetyl-L-serine <-> Acetate + L-Cysteine in the mitochondria_0. O3 acetyl L serine hydrogen sulfide 2 amino 2 carboxyethyltransferase m0 (EC 2.5.1.47, 2.5.1.65), encoded by 233668 or 167719 or 112135 or 232271.
- Homocysteine + 5-Methyltetrahydrofolate <-> L-Methionine + Tetrahydrofolate in the peroxisome_0. 5-Methyltetrahydrofolate:L-homocysteine S-methyltransferase (EC 2.1.1.13), encoded by 171028.
- O2 + 1,2-dihydroxy-3-keto-5-methylthiopentene -> Formate + 2 H+ + 4-methylthio 2-oxobutyrate in the cytosol_0. 1 2 dihydroxy 5 methylthiopent 1 en 3 one oxygen oxidoreductase formate forming (EC 1.13.11.54), encoded by 416854 or 410270 or 407059 or 230764 or 85507 or 270238 or 6160 or 75543.
- methylthioribulose-1-phosphate -> H2O + 2,3-diketo5-methylthio-1-phosphopentane in the stroma_0. S-Methyl-5-thio-D-ribulose-1-phosphate hydro-lyase (EC 4.2.1.109), encoded by 413766 or 266773.
- 2-Hydroxy-3-keto-5-methylthiopentenyl-1-phosphate -> 2,3-diketo5-methylthio-1-phosphopentane in the stroma_0. 2 3 diketo 5 methylthiopentyl 1 phosphate keto enol isomerase d0 (EC 3.1.3.77, 5.3.2.5), encoded by 413766 or 266773.
- H2O + 2-Hydroxy-3-keto-5-methylthiopentenyl-1-phosphate <-> Phosphate + 1,2-dihydroxy-3-keto-5-methylthiopentene in the stroma_0. 2 hydroxy 5 methylthio 3 oxopent 1 enyl phosphate phosphohydrolase d0 (EC 3.1.3.77, 3.1.3.87), encoded by 413766 or 266773.
- H2O + (2R)-2-azaniumyl-4-{[(2R)-2-azaniumyl-2-carboxylatoethyl]sulfanyl}butanoate -> NH3 + Pyruvate + Homocysteine in the stroma_0. L cystathionine L homocysteine lyase deaminating pyruvate forming d0 (EC 4.4.1.8), encoded by 165967.
- Homocysteine + 5-Methyltetrahydrofolate <-> L-Methionine + Tetrahydrofolate in the stroma_0. 5-Methyltetrahydrofolate:L-homocysteine S-methyltransferase (EC 2.1.1.13), encoded by 171028.
- H2O + ATP + L-Methionine -> Phosphate + PPi + S-Adenosyl-L-methionine + H+ in the cytosol_0. ATP L methionine S adenosyltransferase (EC 2.5.1.6), encoded by 139062 or 155092 or 168213 or 164791.
- S-Adenosyl-L-methionine <-> H+ + 5-Methylthioadenosine + 1-Aminocyclopropane-1-carboxylate in the cytosol_0. S adenosyl L methionine methylthioadenosine lyase 1 aminocyclopropane 1 carboxylate forming (EC 4.4.1.14), encoded by 75495 or 91812.
- H2O + 5-Methylthioadenosine <-> Adenine + 5-Methylthio-D-ribose in the cytosol_0. Methylthioadenosine methylthioribohydrolase (EC 3.2.2.16, 3.2.2.9), encoded by 98535.
- ATP + 5-Methylthio-D-ribose -> ADP + H+ + methylthioribose-1-phosphate in the cytosol_0. ATP:S5-methyl-5-thio-D-ribose 1-phosphotransferase (EC 2.7.1.100), encoded by 88229.
- methylthioribose-1-phosphate <-> methylthioribulose-1-phosphate in the cytosol_0. 5-Methylthio-5-deoxy-D-ribose-1-phosphate ketol-isomerase (EC 5.3.1.23), encoded by unknown gene.
- methylthioribulose-1-phosphate -> H2O + 2,3-diketo5-methylthio-1-phosphopentane in the cytosol_0. S-Methyl-5-thio-D-ribulose-1-phosphate hydro-lyase (EC 4.2.1.109), encoded by 413766 or 266773.
- S-Adenosyl-L-methionine + Homocysteine -> S-Adenosyl-homocysteine + L-Methionine + H+ in the cytosol_0. S-Adenosyl-L-methionine:L-homocysteine S-methyltransferase (EC 2.1.1.10), encoded by 88753 or 168384.
- H2O + S-Adenosyl-homocysteine <-> Homocysteine + Adenosine in the cytosol_0. S-Adenosyl-L-homocysteine hydrolase (EC 3.3.1.1), encoded by 158886.
- Homocysteine + 5-Methyltetrahydrofolate <-> L-Methionine + Tetrahydrofolate in the cytosol_0. 5-Methyltetrahydrofolate:L-homocysteine S-methyltransferase (EC 2.1.1.13), encoded by 171028.
- H2O + L-Methionine -> NH3 + 2-Oxobutyrate + MTTL in the cytosol_0. L methionine methanethiol lyase deaminating2 oxobutanoate forming (EC 4.4.1.11), encoded by 139810.

Genes: 139062, 155092, 168213, 164791, 75495, 91812, 158886, 80047, 97222, 101485, 88753, 168384, 139810, 233668, 167719, 112135, 232271, 171028, 98535, 88229, 416854, 410270, 407059, 230764, 85507, 270238, 6160, 75543, 413766, 266773, 165967

Subsystem: Cysteine and methionine metabolism